The Consensus Genome-Scale Metabolic Model of Yeast (hongzhonglu/digital_cell_course): Biosynthesis of unsaturated fatty acids
Organism: Saccharomyces cerevisiae S288C
21 reactions and 7 genes.

1. peroxisomal acyl-CoA thioesterase (r_0849), EC 3.1.2.2
   H2O + stearoyl-CoA → CoA + H+ + stearate  (peroxisome)
   Genes: TES1
   Evidence: PMID 10092594
   KEGG R08174; MetaNetX MNXR99133

2. enoyl-ACP reductase (butanoyl-ACP) (r_2151), EC 1.3.1.104
   H+ + NADPH + trans-but-2-enoyl-ACP → NADP(+) + butanoyl-ACP  (mitochondrion)
   Genes: ETR1
   Evidence: PMID 11509667

3. enoyl-ACP reductase (hexanoyl-ACP) (r_2152), EC 1.3.1.104
   H+ + NADPH + trans-hex-2-enoyl-ACP → NADP(+) + hexanoyl-ACP  (mitochondrion)
   Genes: ETR1
   Evidence: PMID 11509667

4. enoyl-ACP reductase (octanoyl-ACP) (r_2153), EC 1.3.1.104
   H+ + NADPH + trans-oct-2-enoyl-ACP → NADP(+) + octanoyl-ACP  (mitochondrion)
   Genes: ETR1
   Evidence: PMID 11509667

5. elongase I (3-oxotetradecanoyl-CoA) (r_2154), EC 2.3.1.199
   lauroyl-CoA + malonyl-CoA + H+ → CO2 + CoA + 3-oxotetradecanoyl-CoA  (endoplasmic reticulum membrane)
   Genes: ELO1
   Evidence: PMID 22345606
   MetaNetX MNXR122920

6. elongase I (3-oxopalmitoyl-CoA) (r_2155), EC 2.3.1.199
   malonyl-CoA + H+ + myristoyl-CoA → CO2 + CoA + 3-oxopalmitoyl-CoA  (endoplasmic reticulum membrane)
   Genes: ELO1
   Evidence: PMID 22345606
   MetaNetX MNXR122921

7. elongase II (3-oxooctadecanoyl-CoA) (r_2156), EC 2.3.1.199
   malonyl-CoA + H+ + palmitoyl-CoA → CO2 + CoA + 3-oxooctadecanoyl-CoA  (endoplasmic reticulum membrane)
   Genes: ELO2
   Evidence: PMID 22345606
   KEGG R07758; MetaNetX MNXR94939

8. elongase II or III (3-oxoicosanoyl-CoA) (r_2157), EC 2.3.1.199
   malonyl-CoA + H+ + stearoyl-CoA → CO2 + CoA + 3-oxoicosanoyl-CoA  (endoplasmic reticulum membrane)
   Genes: ELO2 or ELO3
   Evidence: PMID 22345606
   MetaNetX MNXR103450

9. elongase II or III (3-oxodocosanoyl-CoA) (r_2158), EC 2.3.1.199
   malonyl-CoA + H+ + icosanoyl-CoA → CO2 + CoA + 3-oxodocosanoyl-CoA  (endoplasmic reticulum membrane)
   Genes: ELO2 or ELO3
   Evidence: PMID 22345606

10. elongase II or III (3-oxotetracosanoyl-CoA) (r_2159), EC 2.3.1.199
   malonyl-CoA + H+ + docosanoyl-CoA → CO2 + CoA + 3-oxotetracosanoyl-CoA  (endoplasmic reticulum membrane)
   Genes: ELO2 or ELO3
   Evidence: PMID 22345606

11. elongase III (3-oxohexacosanoyl-CoA) (r_2160), EC 2.3.1.199
   malonyl-CoA + H+ + tetracosanoyl-CoA → CO2 + CoA + 3-oxohexacosanoyl-CoA  (endoplasmic reticulum membrane)
   Genes: ELO3
   Evidence: PMID 22345606
   MetaNetX MNXR118002

12. B-hydroxyacyl-CoA dehydratase (trans-tetradec-2-enoyl-CoA) (r_2168), EC 4.2.1.134
   (S)-3-hydroxytetradecanoyl-CoA ⇌ H2O + trans-tetradec-2-enoyl-CoA  (endoplasmic reticulum membrane)
   Genes: PHS1
   Evidence: PMID 22345606
   KEGG R04740; MetaNetX MNXR97891

13. B-hydroxyacyl-CoA dehydratase (trans-hexadec-2-enoyl-CoA) (r_2169), EC 4.2.1.134
   (S)-3-hydroxypalmitoyl-CoA ⇌ H2O + trans-hexadec-2-enoyl-CoA  (endoplasmic reticulum membrane)
   Genes: PHS1
   Evidence: PMID 22345606

14. B-hydroxyacyl-CoA dehydratase (trans-octadec-2-enoyl-CoA) (r_2170), EC 4.2.1.134
   3-hydroxyoctadecanoyl-CoA ⇌ H2O + trans-octadec-2-enoyl-CoA  (endoplasmic reticulum membrane)
   Genes: PHS1
   Evidence: PMID 22345606
   KEGG R07760; MetaNetX MNXR103466

15. B-hydroxyacyl-CoA dehydratase (trans-icos-2-enoyl-CoA) (r_2171), EC 4.2.1.134
   3-hydroxyicosanoyl-CoA ⇌ H2O + trans-icos-2-enoyl-CoA  (endoplasmic reticulum membrane)
   Genes: PHS1
   Evidence: PMID 22345606

16. B-hydroxyacyl-CoA dehydratase (trans-docos-2-enoyl-CoA) (r_2172), EC 4.2.1.134
   3-hydroxydocosanoyl-CoA ⇌ H2O + trans-docos-2-enoyl-CoA  (endoplasmic reticulum membrane)
   Genes: PHS1
   Evidence: PMID 22345606

17. B-hydroxyacyl-CoA dehydratase (trans-tetracos-2-enoyl-CoA) (r_2173), EC 4.2.1.134
   3-hydroxytetracosanoyl-CoA → H2O + trans-tetracos-2-enoyl-CoA  (endoplasmic reticulum membrane)
   Genes: PHS1
   Evidence: PMID 22345606
   MetaNetX MNXR118009
   Note: MetaNetX ID curated (PR #220) | rxnDirection curated (PR #227)

18. B-hydroxyacyl-CoA dehydratase (trans-hexacos-2-enoyl-CoA) (r_2174), EC 4.2.1.134
   (S)-3-hydroxyhexacosanoyl-CoA ⇌ H2O + trans-hexacos-2-enoyl-CoA  (endoplasmic reticulum membrane)
   Genes: PHS1
   Evidence: PMID 22345606

19. palmitoyl-CoA desaturase (n-C16:0CoA -> n-C16:1CoA), ER membrane (r_2182), EC 1.14.19.1
   H+ + palmitoyl-CoA + oxygen + NADH → 2 H2O + palmitoleoyl-CoA(4-) + NAD  (endoplasmic reticulum membrane)
   Genes: OLE1
   Evidence: PMID 22345606

20. stearoyl-CoA desaturase (n-C18:0CoA -> n-C18:1CoA), ER membrane (r_2183), EC 1.14.19.1
   H+ + stearoyl-CoA + oxygen + NADH → 2 H2O + NAD + oleoyl-CoA  (endoplasmic reticulum membrane)
   Genes: OLE1
   Evidence: PMID 22345606

21. palmitoyl-CoA hydrolase (r_4583), EC 3.1.2.-, 3.1.2.2
   H2O + trans-2,cis-9-octadecadienoyl-CoA → CoA + H+ + (9Z,12Z)-octadecadienoate  (cytoplasm)
   KEGG R08177; MetaNetX MNXR99136
   Note: metabolites observed in metabolomics data (PR #156)

Genes: TES1, ETR1, ELO1, ELO2, ELO3, PHS1, OLE1